One subsystem of Lactobacillus salivarius strain An84 (Tjmoutinho/Lactobacillus), a genome-scale metabolic model of Ligilactobacillus salivarius: 3 reactions and 1 gene.
The model file names no subsystems; reactions are grouped by the subsystem or pathway that their identifiers have in BiGG, VMH, KEGG or MetaCyc, so a group may be only a fragment of its pathway.

- S-Adenosyl-L-methionine + Cycloartenol <-> S-Adenosyl-homocysteine + H+ + 24-Methylenecycloartanol in the cytosol. rxn07312 (EC 2.1.1.41), encoded by 1624__SBML_DOTNSBML_DOT__peg_._1489.
- S-Adenosyl-L-methionine + Zymosterol <-> S-Adenosyl-homocysteine + H+ + Fecosterol in the cytosol. S-Adenosyl-L-methionine:zymosterol C-methyltransferase (EC 2.1.1.41), encoded by 1624__SBML_DOTNSBML_DOT__peg_._1489.
- Lanosterol -> Squalene 2,3-oxide in the cytosol. (S)-2,3-Epoxysqualene mutase (cyclizing, lanosterol-forming) (EC 5.4.99.7), no gene assigned.

Subsystem: Steroid biosynthesis